Path2Models BMID000000140499: Fatty acid biosynthesis
Organism: Bacillus cereus (strain AH820)
44 reactions and 31 genes.
The model assigns no subsystems; reactions are grouped by the KEGG pathway of their KEGG reaction, so a group may be only a fragment of its pathway. Arrows are two-way because the pipeline did not curate directions.

reaction | equation | compartment | EC | gene rule | PMID
MNXR1839_i: R07765 | H(+) + NADH(2-) + (2E)-Octadecenoyl-[acp] <=> Octadecanoyl-[acyl-carrier protein] + NAD(+) | intracellular | 1.3.1.93 | BCAH820_1300 | -
MNXR1835_i: Hexadecanoyl-[acyl-carrier protein]:malonyl-CoA C-acyltransferase(decarboxylating, oxoacyl- and enoyl-reducing) | H(+) + NADH(2-) + trans-Hexadec-2-enoyl-[acp] <=> NAD(+) + palmitoyl-[acyl-carrier protein] | intracellular | 1.3.1.9, 2.3.1.86 | BCAH820_1300 | -
MNXR36453_i: R07762 | CO(2) + 3-Oxostearoyl-[acp] + holo-[acyl-carrier protein] <=> carboxyacetyl-[acyl-carrier protein] + palmitoyl-[acyl-carrier protein] | intracellular | 2.3.1.179, 2.3.1.199, 2.3.1.41 | BCAH820_1256 | -
MNXR1836_i: Hexadecanoyl-[acyl-carrier protein:malonyl-CoA C-acyltransferase(decarboxylating, oxoacyl- and enoyl-reducing and thioester-hydrolysing) | H(+) + trans-Hexadec-2-enoyl-[acp] + NADPH <=> NADP(+) + palmitoyl-[acyl-carrier protein] | intracellular | 1.3.1.10, 2.3.1.85 | BCAH820_1300 | -
MNXR192_i: R07763 | H(+) + 3-Oxostearoyl-[acp] + NADPH <=> 3-Hydroxyoctadecanoyl-[acp] + NADP(+) | intracellular | 1.1.1.100 | BCAH820_0193 or BCAH820_1995 or BCAH820_3360 or BCAH820_3407 or BCAH820_3563 or BCAH820_3798 or BCAH820_3865 or BCAH820_4742 | -
MNXR148_i: R07764 | H2O + (2E)-Octadecenoyl-[acp] <=> 3-Hydroxyoctadecanoyl-[acp] | intracellular | 4.2.1.134 | BCAH820_2902 or BCAH820_5357 | -
MNXR190_i: (3R)-3-Hydroxypalmitoyl-[acyl-carrier-protein]:NADP+ oxidoreductase | H(+) + 3-oxopalmitoyl-[acyl-carrier protein] + NADPH <=> (3R)-3-Hydroxypalmitoyl-[acyl-carrier protein] + NADP(+) | intracellular | 1.1.1.100, 2.3.1.85, 2.3.1.86 | BCAH820_0193 or BCAH820_1995 or BCAH820_3360 or BCAH820_3407 or BCAH820_3563 or BCAH820_3798 or BCAH820_3865 or BCAH820_4742 | -
MNXR146_i: (3R)-3-Hydroxypalmitoyl-[acyl-carrier-protein] hydro-lyase | H2O + trans-Hexadec-2-enoyl-[acp] <=> (3R)-3-Hydroxypalmitoyl-[acyl-carrier protein] | intracellular | 2.3.1.85, 2.3.1.86, 4.2.1.59, 4.2.1.61 | BCAH820_2902 or BCAH820_5357 | -
MNXR188_i: (3R)-3-Hydroxytetradecanoyl-[acyl-carrier-protein]:NADP+ oxidoreductase | H(+) + 3-Oxotetradecanoyl-[acp] + NADPH <=> (3R)-3-Hydroxytetradecanoyl-[acyl-carrier protein] + NADP(+) | intracellular | 1.1.1.100, 2.3.1.85, 2.3.1.86 | BCAH820_0193 or BCAH820_1995 or BCAH820_3360 or BCAH820_3407 or BCAH820_3563 or BCAH820_3798 or BCAH820_3865 or BCAH820_4742 | -
MNXR144_i: (3R)-3-Hydroxypalmitoyl-[acyl-carrier-protein] hydro-lyase | H2O + trans-Tetradec-2-enoyl-[acp] <=> (3R)-3-Hydroxytetradecanoyl-[acyl-carrier protein] | intracellular | 2.3.1.85, 2.3.1.86, 4.2.1.59, 4.2.1.61 | BCAH820_2902 or BCAH820_5357 | -
MNXR186_i: (3R)-3-Hydroxydodecanoyl-[acyl-carrier-protein]:NADP+ oxidoreductase | H(+) + 3-Oxododecanoyl-[acp] + NADPH <=> (R)-3-Hydroxydodecanoyl-[acp] + NADP(+) | intracellular | 1.1.1.100, 2.3.1.85, 2.3.1.86 | BCAH820_0193 or BCAH820_1995 or BCAH820_3360 or BCAH820_3407 or BCAH820_3563 or BCAH820_3798 or BCAH820_3865 or BCAH820_4742 | -
MNXR142_i: (3R)-3-Hydroxybutanoyl-[acyl-carrier-protein] hydro-lyase | H2O + trans-Dodec-2-enoyl-[acp] <=> (R)-3-Hydroxydodecanoyl-[acp] | intracellular | 2.3.1.85, 2.3.1.86, 4.2.1.58, 4.2.1.59, 4.2.1.60, 4.2.1.61 | BCAH820_2902 or BCAH820_5357 | -
MNXR185_i: (3R)-3-Hydroxydecanoyl-[acyl-carrier-protein]:NADP+ oxidoreductase | H(+) + 3-Oxodecanoyl-[acp] + NADPH <=> (3R)-3-Hydroxydecanoyl-[acyl-carrier protein] + NADP(+) | intracellular | 1.1.1.100, 2.3.1.85, 2.3.1.86 | BCAH820_0193 or BCAH820_1995 or BCAH820_3360 or BCAH820_3407 or BCAH820_3563 or BCAH820_3798 or BCAH820_3865 or BCAH820_4742 | -
MNXR141_i: (3R)-3-Hydroxybutanoyl-[acyl-carrier-protein] hydro-lyase | H2O + trans-Dec-2-enoyl-[acp] <=> (3R)-3-Hydroxydecanoyl-[acyl-carrier protein] | intracellular | 2.3.1.85, 2.3.1.86, 4.2.1.58, 4.2.1.59, 4.2.1.60, 4.2.1.61 | BCAH820_2902 or BCAH820_5357 | -
MNXR196_i: (3R)-3-Hydroxyoctanoyl-[acyl-carrier-protein]:NADP+ oxidoreductase | H(+) + 3-Oxooctanoyl-[acp] + NADPH <=> (3R)-3-Hydroxyoctanoyl-[acyl-carrier protein] + NADP(+) | intracellular | 1.1.1.100, 2.3.1.85, 2.3.1.86 | BCAH820_0193 or BCAH820_1995 or BCAH820_3360 or BCAH820_3407 or BCAH820_3563 or BCAH820_3798 or BCAH820_3865 or BCAH820_4742 | -
MNXR152_i: (3R)-3-Hydroxybutanoyl-[acyl-carrier-protein] hydro-lyase | H2O + trans-Oct-2-enoyl-[acp] <=> (3R)-3-Hydroxyoctanoyl-[acyl-carrier protein] | intracellular | 2.3.1.85, 2.3.1.86, 4.2.1.58, 4.2.1.59, 4.2.1.61 | BCAH820_2902 or BCAH820_5357 | -
MNXR195_i: (3R)-3-Hydroxyhexanoyl-[acyl-carrier-protein]:NADP+ oxidoreductase | H(+) + 3-Oxohexanoyl-[acp] + NADPH <=> (R)-3-Hydroxyhexanoyl-[acp] + NADP(+) | intracellular | 1.1.1.100, 2.3.1.85, 2.3.1.86 | BCAH820_0193 or BCAH820_1995 or BCAH820_3360 or BCAH820_3407 or BCAH820_3563 or BCAH820_3798 or BCAH820_3865 or BCAH820_4742 | -
MNXR151_i: (3R)-3-Hydroxybutanoyl-[acyl-carrier-protein] hydro-lyase | H2O + trans-Hex-2-enoyl-[acp] <=> (R)-3-Hydroxyhexanoyl-[acp] | intracellular | 2.3.1.85, 2.3.1.86, 4.2.1.58, 4.2.1.59 | BCAH820_2902 or BCAH820_5357 | -
MNXR15709_i: (3R)-3-Hydroxybutanoyl-[acyl-carrier protein]:NADP+ oxidoreductase | H(+) + acetoacetyl-[acyl-carrier protein] + NADPH <=> NADP(+) + (3R)-3-Hydroxybutanoyl-[acyl-carrier protein] | intracellular | 1.1.1.100, 2.3.1.85, 2.3.1.86 | BCAH820_0193 or BCAH820_1995 or BCAH820_3360 or BCAH820_3407 or BCAH820_3563 or BCAH820_3798 or BCAH820_3865 or BCAH820_4742 | -
MNXR7646_i: (3R)-3-Hydroxybutanoyl-[acyl-carrier-protein] hydro-lyase | H2O + But-2-enoyl-[acyl-carrier protein] <=> (3R)-3-Hydroxybutanoyl-[acyl-carrier protein] | intracellular | 4.2.1.58, 4.2.1.59 | BCAH820_2902 or BCAH820_5357 | -
MNXR1832_i: Tetradecanoyl-[acyl-carrier protein]:malonyl-CoA C-acyltransferase(decarboxylating, oxoacyl- and enoyl-reducing and thioester-hydrolysing) | H(+) + trans-Tetradec-2-enoyl-[acp] + NADPH <=> NADP(+) + myristoyl-[acyl-carrier protein] | intracellular | 1.3.1.10, 2.3.1.85 | BCAH820_1300 | -
MNXR36129_i: Tetradecanoyl-[acyl-carrier protein]:malonyl-[acyl-carrier-protein] C-acyltransferase (decarboxylating) | CO(2) + 3-oxopalmitoyl-[acyl-carrier protein] + holo-[acyl-carrier protein] <=> carboxyacetyl-[acyl-carrier protein] + myristoyl-[acyl-carrier protein] | intracellular | 2.3.1.179, 2.3.1.180, 2.3.1.41, 2.3.1.85, 2.3.1.86 | BCAH820_1256 | -
MNXR36022_i: Acyl-[acyl-carrier-protein]:malonyl-[acyl-carrier-protein] C-acyltransferase (decarboxylating) | acetyl-[acyl-carrier protein] + carboxyacetyl-[acyl-carrier protein] <=> acetoacetyl-[acyl-carrier protein] + CO(2) + holo-[acyl-carrier protein] | intracellular | 2.3.1.179, 2.3.1.180, 2.3.1.41, 2.3.1.85, 2.3.1.86 | BCAH820_1255 or BCAH820_1870 or BCAH820_1966 or BCAH820_3249 or BCAH820_1256 | -
MNXR35617_i: acetyl-CoA:[acyl-carrier-protein] S-acetyltransferase | CoA + acetyl-[acyl-carrier protein] <=> acetyl-CoA(4-) + holo-[acyl-carrier protein] | intracellular | 2.3.1.179, 2.3.1.180, 2.3.1.38, 2.3.1.41, 2.3.1.85, 2.3.1.86 | BCAH820_1255 or BCAH820_1870 or BCAH820_1966 or BCAH820_3249 | -
MNXR54913_i: dodecanoyl-[acyl-carrier-protein]:malonyl-[acyl-carrier-protein] C-acyltransferase (decarboxylating) | CO(2) + 3-Oxotetradecanoyl-[acp] + holo-[acyl-carrier protein] <=> carboxyacetyl-[acyl-carrier protein] + a dodecanoyl-[acp] | intracellular | 2.3.1.179, 2.3.1.180, 2.3.1.41, 2.3.1.85, 2.3.1.86 | BCAH820_1256 | -
MNXR55308_i: Dodecanoyl-[acyl-carrier protein]:malonyl-CoA C-acyltransferase(decarboxylating, oxoacyl- and enoyl-reducing) | H(+) + NADH(2-) + trans-Dodec-2-enoyl-[acp] <=> a dodecanoyl-[acp] + NAD(+) | intracellular | 1.3.1.9, 2.3.1.86 | BCAH820_1300 | -
MNXR55309_i: Dodecanoyl-[acyl-carrier protein]: malonyl-CoA C-acyltransferase(decarboxylating, oxoacyl- and enoyl-reducing and thioester-hydrolysing) | H(+) + trans-Dodec-2-enoyl-[acp] + NADPH <=> NADP(+) + a dodecanoyl-[acp] | intracellular | 1.3.1.10, 2.3.1.85 | BCAH820_1300 | -
MNXR36855_i: Dodecanoyl-[acyl-carrier-protein] hydrolase | H2O + a dodecanoyl-[acp] <=> H(+) + laurate + holo-[acyl-carrier protein] | intracellular | 3.1.2.14, 3.1.2.21 | - | -
MNXR36128_i: Decanoyl-[acyl-carrier protein]:malonyl-[acyl-carrier-protein] C-acyltransferase (decarboxylating) | CO(2) + 3-Oxododecanoyl-[acp] + holo-[acyl-carrier protein] <=> decanoyl-[acyl-carrier protein] + carboxyacetyl-[acyl-carrier protein] | intracellular | 2.3.1.179, 2.3.1.180, 2.3.1.41, 2.3.1.85, 2.3.1.86 | BCAH820_1256 | -
MNXR1825_i: Decanoyl-[acyl-carrier protein]:malonyl-CoA C-acyltransferase(decarboxylating, oxoacyl- and enoyl-reducing) | H(+) + NADH(2-) + trans-Dec-2-enoyl-[acp] <=> decanoyl-[acyl-carrier protein] + NAD(+) | intracellular | 1.3.1.9, 2.3.1.86 | BCAH820_1300 | -
MNXR1826_i: Decanoyl-[acyl-carrier protein]:malonyl-CoA C-acyltransferase(decarboxylating, oxoacyl- and enoyl-reducing and thioester-hydrolysing) | H(+) + trans-Dec-2-enoyl-[acp] + NADPH <=> decanoyl-[acyl-carrier protein] + NADP(+) | intracellular | 1.3.1.10, 2.3.1.85 | BCAH820_1300 | -
MNXR1848_i: Octanoyl-[acyl-carrier protein]:malonyl-CoA C-acyltransferase(decarboxylating, oxoacyl- and enoyl-reducing and thioester-hydrolysing) | H(+) + trans-Oct-2-enoyl-[acp] + NADPH <=> NADP(+) + octanoyl-[acyl-carrier protein] | intracellular | 1.3.1.10, 2.3.1.85 | BCAH820_1300 | -
MNXR1846_i: Hexanoyl-[acyl-carrier protein]:oxoacyl- and enoyl-reducing and thioester-hydrolysing) | H(+) + trans-Hex-2-enoyl-[acp] + NADPH <=> Hexanoyl-[acp] + NADP(+) | intracellular | 1.3.1.10, 2.3.1.85 | BCAH820_1300 | -
MNXR36126_i: hexanoyl-[acyl-carrier protein]:malonyl-[acyl-carrier-protein] C-acyltransferase (decarboxylating) | CO(2) + 3-Oxooctanoyl-[acp] + holo-[acyl-carrier protein] <=> carboxyacetyl-[acyl-carrier protein] + Hexanoyl-[acp] | intracellular | 2.3.1.179, 2.3.1.180, 2.3.1.41, 2.3.1.85, 2.3.1.86 | BCAH820_1256 | -
MNXR1845_i: Hexanoyl-[acyl-carrier protein]:malonyl-CoA C-acyltransferase(decarboxylating, oxoacyl- and enoyl-reducing) | H(+) + NADH(2-) + trans-Hex-2-enoyl-[acp] <=> Hexanoyl-[acp] + NAD(+) | intracellular | 1.3.1.9, 2.3.1.86 | BCAH820_1300 | -
MNXR1831_i: Tetradecanoyl-[acyl-carrier protein]:malonyl-CoA C-acyltransferase(decarboxylating, oxoacyl- and enoyl-reducing) | H(+) + NADH(2-) + trans-Tetradec-2-enoyl-[acp] <=> myristoyl-[acyl-carrier protein] + NAD(+) | intracellular | 1.3.1.9, 2.3.1.86 | BCAH820_1300 | -
MNXR1847_i: Octanoyl-[acyl-carrier protein]:malonyl-CoA C-acyltransferase(decarboxylating, oxoacyl- and enoyl-reducing) | H(+) + NADH(2-) + trans-Oct-2-enoyl-[acp] <=> NAD(+) + octanoyl-[acyl-carrier protein] | intracellular | 1.3.1.9, 2.3.1.86 | BCAH820_1300 | -
MNXR1843_i: Butyryl-[acyl-carrier protein]:malonyl-CoA C-acyltransferase(decarboxylating, oxoacyl- and enoyl-reducing) | H(+) + NADH(2-) + But-2-enoyl-[acyl-carrier protein] <=> Butyryl-[acp] + NAD(+) | intracellular | 1.3.1.9, 2.3.1.86 | BCAH820_1300 | -
MNXR36125_i: butyryl-[acyl-carrier protein]:malonyl-[acyl-carrier-protein] C-acyltransferase (decarboxylating) | CO(2) + 3-Oxohexanoyl-[acp] + holo-[acyl-carrier protein] <=> carboxyacetyl-[acyl-carrier protein] + Butyryl-[acp] | intracellular | 2.3.1.179, 2.3.1.180, 2.3.1.41, 2.3.1.85, 2.3.1.86 | BCAH820_1256 | -
MNXR1844_i: Butyryl-[acyl-carrier protein]:malonyl-CoA C-acyltransferase(decarboxylating, oxoacyl- and enoyl-reducing and thioester-hydrolysing) | H(+) + But-2-enoyl-[acyl-carrier protein] + NADPH <=> Butyryl-[acp] + NADP(+) | intracellular | 1.3.1.10 | BCAH820_1300 | -
MNXR36127_i: Octanoyl-[acyl-carrier protein]:malonyl-[acyl-carrier-protein] C-acyltransferase (decarboxylating) | CO(2) + 3-Oxodecanoyl-[acp] + holo-[acyl-carrier protein] <=> carboxyacetyl-[acyl-carrier protein] + octanoyl-[acyl-carrier protein] | intracellular | 2.3.1.179, 2.3.1.180, 2.3.1.41, 2.3.1.85, 2.3.1.86 | BCAH820_1256 | -
MNXR35619_i: Malonyl-CoA:[acyl-carrier-protein] S-malonyltransferase | CoA + carboxyacetyl-[acyl-carrier protein] <=> malonyl-CoA(5-) + holo-[acyl-carrier protein] | intracellular | 2.3.1.0, 2.3.1.39, 2.3.1.85, 2.3.1.86 | BCAH820_3866 | -
MNXR358_i: Acetyl-CoA:carbon-dioxide ligase (ADP-forming) | H(+) + malonyl-CoA(5-) + ADP + phosphate <=> acetyl-CoA(4-) + ATP + bicarbonate | intracellular | 6.4.1.2 | BCAH820_2561 or BCAH820_2562 or BCAH820_4204 or BCAH820_4205 or BCAH820_4715 or BCAH820_4716 | -
MNXR2003_i: Palmitate:CoA ligase (AMP-forming) | diphosphate(3-) + AMP + palmitoyl-CoA <=> palmitate + CoA + ATP | intracellular | 6.2.1.12, 6.2.1.3 | BCAH820_1169 or BCAH820_4638 or MetaCyc_GHSL_976_MONOMER or MetaCyc_GHSL_1180_MONOMER or MetaCyc_GHSL_1978_MONOMER or MetaCyc_GHSL_2031_MONOMER or MetaCyc_GHSL_3053_MONOMER or MetaCyc_GHSL_3652_MONOMER | -

Genes: BCAH820_1300, BCAH820_2902, BCAH820_5357, BCAH820_1256, BCAH820_0193, BCAH820_1995, BCAH820_3360, BCAH820_3407, BCAH820_3563, BCAH820_3798, BCAH820_3865, BCAH820_4742, BCAH820_1255, BCAH820_1870, BCAH820_1966, BCAH820_3249, BCAH820_3866, BCAH820_1169, BCAH820_4638, MetaCyc_GHSL_976_MONOMER, MetaCyc_GHSL_1180_MONOMER, MetaCyc_GHSL_1978_MONOMER, MetaCyc_GHSL_2031_MONOMER, MetaCyc_GHSL_3053_MONOMER, MetaCyc_GHSL_3652_MONOMER, BCAH820_2561, BCAH820_2562, BCAH820_4204, BCAH820_4205, BCAH820_4715, BCAH820_4716